Pathway: Biosynthesis of nucleotide sugars - Dendroctonus ponderosae (mountain pine beetle)
KEGG pathway dpa01250
Organism: Dendroctonus ponderosae (mountain pine beetle) (Eukaryotes > Animals > Insects > Coleoptera)
Genes are placed on KEGG's reference pathway by orthology. The organism may not use every step.
Class: Pathway map

UDP-GlcNAc biosynthesis, eukaryotes, Fru-6P => UDP-GlcNAc (module M00892, complete in this genome):
(1) D-Fructose 6-phosphate => D-Glucosamine 6-phosphate. L-Glutamine + D-Fructose 6-phosphate <=> L-Glutamate + D-Glucosamine 6-phosphate (R00768, EC 2.6.1.16). Catalysed by glutamine---fructose-6-phosphate transaminase (isomerizing): 109534516.
(2) D-Glucosamine 6-phosphate => N-Acetyl-D-glucosamine 6-phosphate. Acetyl-CoA + D-Glucosamine 6-phosphate <=> CoA + N-Acetyl-D-glucosamine 6-phosphate (R02058, EC 2.3.1.4). Catalysed by glucosamine-phosphate N-acetyltransferase: Gnpnat (109545138).
(3) N-Acetyl-D-glucosamine 6-phosphate <=> N-Acetyl-alpha-D-glucosamine 1-phosphate (R08193, EC 5.4.2.3). Catalysed by phosphoacetylglucosamine mutase: nst (109537766).
(4) N-Acetyl-alpha-D-glucosamine 1-phosphate => UDP-N-acetyl-alpha-D-glucosamine. UTP + N-Acetyl-alpha-D-glucosamine 1-phosphate <=> Diphosphate + UDP-N-acetyl-alpha-D-glucosamine (R00416, EC 2.7.7.23). Catalysed by UDP-N-acetylglucosamine/UDP-N-acetylgalactosamine diphosphorylase: mmy (109532933), 109540022.

UDP-Glc biosynthesis, Glc => UDP-Glc (module M00549, complete in this genome):
(1) alpha-D-Glucose => alpha-D-Glucose 6-phosphate. ATP + alpha-D-Glucose <=> ADP + alpha-D-Glucose 6-phosphate (R01786, EC 2.7.1.1). Catalysed by hexokinase: 109537604, 109537615, 109537752.
(2) alpha-D-Glucose 6-phosphate => D-Glucose 1-phosphate. D-Glucose 1-phosphate <=> alpha-D-Glucose 6-phosphate (R00959, EC 5.4.2.2). Catalysed by phosphoglucomutase: Pgm1 (109536999); phosphoglucomutase / phosphopentomutase: 109539625, 109544368.
(3) D-Glucose 1-phosphate => UDP-glucose. UTP + D-Glucose 1-phosphate <=> Diphosphate + UDP-glucose (R00289, EC 2.7.7.9). Catalysed by UTP--glucose-1-phosphate uridylyltransferase: 109542652.

GDP-Man biosynthesis, Man => GDP-Man (module M01015, complete in this genome):
(1) D-Mannose => D-Mannose 6-phosphate. ATP + D-Mannose <=> ADP + D-Mannose 6-phosphate (R01326, EC 2.7.1.1). Catalysed by hexokinase: 109537604, 109537615, 109537752.
(2) D-Mannose 6-phosphate <=> D-Mannose 1-phosphate (R01818, EC 5.4.2.8). Catalysed by phosphomannomutase: 109541352.
(3) D-Mannose 1-phosphate => GDP-mannose. GTP + D-Mannose 1-phosphate <=> Diphosphate + GDP-mannose (R00885, EC 2.7.7.13). Catalysed by mannose-1-phosphate guanylyltransferase: Gmppa (109533575), Gmppb (109534703).

UDP-Gal biosynthesis, Gal => UDP-Gal (module M00554, complete in this genome):
(1) alpha-D-Galactose => alpha-D-Galactose 1-phosphate. ATP + alpha-D-Galactose <=> ADP + alpha-D-Galactose 1-phosphate (R01092, EC 2.7.1.6). Catalysed by galactokinase: 109538287.
(2) alpha-D-Galactose 1-phosphate => UDP-alpha-D-galactose. UDP-glucose + alpha-D-Galactose 1-phosphate <=> D-Glucose 1-phosphate + UDP-alpha-D-galactose (R00955, EC 2.7.7.12). Catalysed by UDPglucose--hexose-1-phosphate uridylyltransferase: 109534467.

GDP-L-Fuc biosynthesis, GDP-Man => GDP-L-Fuc (module M01016, complete in this genome):
(1) GDP-mannose => GDP-4-dehydro-6-deoxy-D-mannose. GDP-mannose <=> GDP-4-dehydro-6-deoxy-D-mannose + H2O (R00888, EC 4.2.1.47). Catalysed by GDPmannose 4,6-dehydratase: Gmd (109534297).
(2) GDP-4-dehydro-6-deoxy-D-mannose => GDP-L-fucose. GDP-L-fucose + NADP+ <=> GDP-4-dehydro-6-deoxy-D-mannose + NADPH + H+ (R05692, EC 1.1.1.271). Catalysed by GDP-L-fucose synthase: Gmer (109543033).

UDP-Xyl/L-Ara biosynthesis, UDP-Glc => UDP-Xyl => UDP-L-Ala (module M00997, partly present):
(1) UDP-glucose => UDP-glucuronate. UDP-glucose + H2O + 2 NAD+ <=> UDP-glucuronate + 2 NADH + 2 H+ (R00286, EC 1.1.1.22). Catalysed by UDPglucose 6-dehydrogenase: sgl (109542277).
(2) UDP-glucuronate => UDP-D-xylose. UDP-glucuronate <=> UDP-D-xylose + CO2 (R01384, EC 4.1.1.35). Catalysed by UDP-glucuronate decarboxylase: 109537530.
(3) UDP-D-xylose <=> UDP-L-arabinose. Reaction R01473. No gene is listed for this step.

Further reactions:
- N-Acetyl-D-mannosamine 6-phosphate => N-Acetylneuraminate 9-phosphate. N-Acetylneuraminate 9-phosphate + Orthophosphate <=> N-Acetyl-D-mannosamine 6-phosphate + Phosphoenolpyruvate + H2O (R04435, EC 2.5.1.56, 2.5.1.57). Catalysed by sialic acid synthase: NANS (109539228).
- N-Acetylneuraminate 9-phosphate => N-Acetylneuraminate. N-Acetylneuraminate 9-phosphate + H2O <=> N-Acetylneuraminate + Orthophosphate (R01805, EC 3.1.3.29). Catalysed by N-acylneuraminate-9-phosphatase: 109536856.
- D-Fructose 6-phosphate <=> D-Mannose 6-phosphate. D-Mannose 6-phosphate <=> D-Fructose 6-phosphate (R00772, EC 5.3.1.8). Catalysed by mannose-6-phosphate isomerase: Mpi (109540591).
- N-Acetyl-alpha-D-galactosamine 1-phosphate => UDP-N-acetyl-D-galactosamine. UTP + N-Acetyl-alpha-D-galactosamine 1-phosphate <=> Diphosphate + UDP-N-acetyl-D-galactosamine (R10183, EC 2.7.7.83). Catalysed by UDP-N-acetylglucosamine/UDP-N-acetylgalactosamine diphosphorylase: mmy, 109540022.
- D-Mannose 6-phosphate => 3-Deoxy-D-glycero-D-galacto-non-2-ulopyranosonate 9-phosphate. Phosphoenolpyruvate + D-Mannose 6-phosphate + H2O <=> 3-Deoxy-D-glycero-D-galacto-non-2-ulopyranosonate 9-phosphate + Orthophosphate (R11439, EC 2.5.1.132). Catalysed by sialic acid synthase: NANS.
- myo-Inositol => D-Glucuronate. myo-Inositol + Oxygen <=> D-Glucuronate + H2O (R01184, EC 1.13.99.1). Catalysed by inositol oxygenase: 109546812.
- N-Acetyl-D-glucosamine => N-Acetyl-D-glucosamine 6-phosphate. ATP + N-Acetyl-D-glucosamine <=> ADP + N-Acetyl-D-glucosamine 6-phosphate (R01201, EC 2.7.1.59). Catalysed by N-acetylglucosamine kinase: 109543013.
- UDP-glucose <=> UDP-alpha-D-galactose (R00291, EC 5.1.3.2). Catalysed by UDP-glucose 4-epimerase: 109534115.
- alpha-D-Glucose 6-phosphate <=> D-Fructose 6-phosphate (R13199, EC 5.3.1.9). Catalysed by glucose-6-phosphate isomerase: 109544150, 125502369.
- D-Fructose => D-Fructose 6-phosphate. ATP + D-Fructose <=> ADP + D-Fructose 6-phosphate (R00760, EC 2.7.1.1). Catalysed by hexokinase: 109537604, 109537615, 109537752.
- D-Glucosamine => D-Glucosamine 6-phosphate. ATP + D-Glucosamine <=> ADP + D-Glucosamine 6-phosphate (R01961, EC 2.7.1.1). Catalysed by hexokinase: 109537604, 109537615, 109537752.
- N-Acetyl-D-galactosamine => N-Acetyl-alpha-D-galactosamine 1-phosphate. N-Acetyl-D-galactosamine + ATP <=> N-Acetyl-alpha-D-galactosamine 1-phosphate + ADP (R08967, EC 2.7.1.157). Catalysed by N-acetylgalactosamine kinase: 109539373.

Modules complete in this genome:
- UDP-Glc biosynthesis, Glc => UDP-Glc (M00549)
- UDP-Gal biosynthesis, Gal => UDP-Gal (M00554)
- UDP-GlcNAc biosynthesis, eukaryotes, Fru-6P => UDP-GlcNAc (M00892)
- GDP-L-Fuc biosynthesis, GDP-Man => GDP-L-Fuc (M01016)
- UDP-GlcNAc biosynthesis, GlcNAc => UDP-GlcNAc (M01003)
- GDP-Man biosynthesis, Man => GDP-Man (M01015)
- GDP-Man biosynthesis, Fru-6P => GDP-Man (M01000)
